A KEGG organism pathway
Organism: Salmonella enterica subsp. enterica serovar Typhimurium 14028S (Prokaryotes > Bacteria > Enterobacteria > Salmonella)
The steps and any description are KEGG's general ones. This genome's genes are matched to them by orthology.

Reaction sequence 1:
(1) Pyruvate => (S)-2-Acetolactate. (S)-2-Acetolactate + CO2 <=> 2 Pyruvate (R00226, EC 2.2.1.6). Catalysed by acetolactate synthase I/II/III large subunit: ilvI (STM14_0139), ilvG (STM14_4698), ilvB (STM14_4577); acetolactate synthase I/III small subunit: ilvH (STM14_0140), ilvN (STM14_4576); acetolactate synthase II small subunit: ilvM (STM14_4699).
(2) (S)-2-Acetolactate <=> 3-Hydroxy-3-methyl-2-oxobutanoic acid (R05071, EC 1.1.1.86). Catalysed by ketol-acid reductoisomerase: ilvC (STM14_4706).
(3) 3-Hydroxy-3-methyl-2-oxobutanoic acid <=> (R)-2,3-Dihydroxy-3-methylbutanoate. (R)-2,3-Dihydroxy-3-methylbutanoate + NADP+ <=> 3-Hydroxy-3-methyl-2-oxobutanoic acid + NADPH + H+ (R04440, EC 1.1.1.86). Catalysed by ketol-acid reductoisomerase: ilvC.
* Alternative to steps 2-3: (S)-2-Acetolactate => (R)-2,3-Dihydroxy-3-methylbutanoate. (R)-2,3-Dihydroxy-3-methylbutanoate + NADP+ <=> (S)-2-Acetolactate + NADPH + H+ (R04439, EC 1.1.1.86). Catalysed by ketol-acid reductoisomerase: ilvC.
(4) (R)-2,3-Dihydroxy-3-methylbutanoate => 3-Methyl-2-oxobutanoic acid. (R)-2,3-Dihydroxy-3-methylbutanoate <=> 3-Methyl-2-oxobutanoic acid + H2O (R04441, EC 4.2.1.9). Catalysed by dihydroxy-acid dehydratase: STM14_4251, ilvD (STM14_4701).
(5) 3-Methyl-2-oxobutanoic acid => L-Valine. L-Valine + 2-Oxoglutarate <=> 3-Methyl-2-oxobutanoic acid + L-Glutamate (R01214, EC 2.6.1.42). Catalysed by branched-chain amino acid aminotransferase: ilvE (STM14_4700).
(6) New starting compound: 2-Oxobutanoate => (S)-2-Aceto-2-hydroxybutanoate. Pyruvate + 2-Oxobutanoate <=> (S)-2-Aceto-2-hydroxybutanoate + CO2 (R08648, EC 2.2.1.6). Catalysed by acetolactate synthase I/II/III large subunit: ilvI, ilvG, ilvB; acetolactate synthase I/III small subunit: ilvH, ilvN; acetolactate synthase II small subunit: ilvM.
(7) (S)-2-Aceto-2-hydroxybutanoate <=> (R)-3-Hydroxy-3-methyl-2-oxopentanoate (R05069, EC 1.1.1.86). Catalysed by ketol-acid reductoisomerase: ilvC.
(8) (R)-3-Hydroxy-3-methyl-2-oxopentanoate <=> (R)-2,3-Dihydroxy-3-methylpentanoate. (R)-2,3-Dihydroxy-3-methylpentanoate + NADP+ <=> (R)-3-Hydroxy-3-methyl-2-oxopentanoate + NADPH + H+ (R05068, EC 1.1.1.86). Catalysed by ketol-acid reductoisomerase: ilvC.
(9) (R)-2,3-Dihydroxy-3-methylpentanoate => (S)-3-Methyl-2-oxopentanoic acid. (R)-2,3-Dihydroxy-3-methylpentanoate <=> (S)-3-Methyl-2-oxopentanoic acid + H2O (R05070, EC 4.2.1.9). Catalysed by dihydroxy-acid dehydratase: STM14_4251, ilvD.
(10) (S)-3-Methyl-2-oxopentanoic acid => L-Isoleucine. L-Isoleucine + 2-Oxoglutarate <=> (S)-3-Methyl-2-oxopentanoic acid + L-Glutamate (R02199, EC 2.6.1.42). Catalysed by branched-chain amino acid aminotransferase: ilvE.

Reaction sequence 2:
(1) 3-Methyl-2-oxobutanoic acid + Acetyl-CoA => alpha-Isopropylmalate. alpha-Isopropylmalate + CoA <=> Acetyl-CoA + 3-Methyl-2-oxobutanoic acid + H2O (R01213, EC 2.3.3.13). Catalysed by 2-isopropylmalate synthase: leuA (STM14_0134).
(2) alpha-Isopropylmalate <=> (2R,3S)-3-Isopropylmalate. alpha-Isopropylmalate <=> 2-Isopropylmaleate + H2O (R03968, EC 4.2.1.33). Catalysed by 3-isopropylmalate/(R)-2-methylmalate dehydratase large subunit: STM14_0385, leuC (STM14_0132); 3-isopropylmalate/(R)-2-methylmalate dehydratase small subunit: STM14_0386, leuD (STM14_0131). Then: (2R,3S)-3-Isopropylmalate <=> 2-Isopropylmaleate + H2O (R04001, EC 4.2.1.33). Catalysed by 3-isopropylmalate/(R)-2-methylmalate dehydratase large subunit: STM14_0385, leuC; 3-isopropylmalate/(R)-2-methylmalate dehydratase small subunit: STM14_0386, leuD.
(3) (2R,3S)-3-Isopropylmalate => 4-Methyl-2-oxopentanoate. (2R,3S)-3-Isopropylmalate + NAD+ <=> (2S)-2-Isopropyl-3-oxosuccinate + NADH + H+ (R04426, EC 1.1.1.85). Catalysed by 3-isopropylmalate dehydrogenase: leuB (STM14_0133). Then: 4-Methyl-2-oxopentanoate + CO2 <=> (2S)-2-Isopropyl-3-oxosuccinate (R01652). Non-enzymatic.

Reaction sequence 3 (genes listed for only part of it):
(1) Pyruvate => (R)-2-Methylmalate. Reaction R07399. No gene is listed for this step.
(2) (R)-2-Methylmalate => 2-Methylmaleate. (R)-2-Methylmalate <=> 2-Methylmaleate + H2O (R03896, EC 4.2.1.35). Catalysed by 3-isopropylmalate/(R)-2-methylmalate dehydratase large subunit: STM14_0385, leuC; 3-isopropylmalate/(R)-2-methylmalate dehydratase small subunit: STM14_0386, leuD.
(3) 2-Methylmaleate => D-erythro-3-Methylmalate. 2-Methylmaleate + H2O <=> D-erythro-3-Methylmalate (R03898, EC 4.2.1.35). Catalysed by 3-isopropylmalate/(R)-2-methylmalate dehydratase large subunit: STM14_0385, leuC; 3-isopropylmalate/(R)-2-methylmalate dehydratase small subunit: STM14_0386, leuD.
(4) D-erythro-3-Methylmalate => 2-Oxobutanoate. 2-Oxobutanoate + CO2 + NADH + H+ <=> D-erythro-3-Methylmalate + NAD+ (R00994, EC 1.1.1.85). Catalysed by 3-isopropylmalate dehydrogenase: leuB.

Further reactions:
* L-Threonine => 2-Oxobutanoate. L-Threonine <=> 2-Oxobutanoate + Ammonia (R00996, EC 4.3.1.19). Catalysed by threonine dehydratase: tdcB (STM14_3926), ilvA (STM14_4702).
* 3-Methyl-2-oxobutanoic acid <=> L-Valine. L-Valine + Pyruvate <=> 3-Methyl-2-oxobutanoic acid + L-Alanine (R01215, EC 2.6.1.66). Catalysed by valine--pyruvate aminotransferase: avtA (STM14_4421); alanine-synthesizing transaminase: yfbQ (STM14_2874).
* L-Leucine <=> 4-Methyl-2-oxopentanoate. L-Leucine + 2-Oxoglutarate <=> 4-Methyl-2-oxopentanoate + L-Glutamate (R01090, EC 2.6.1.42). Catalysed by branched-chain amino acid aminotransferase: ilvE.

Compounds on the reference map, across all species:
Pyruvate; Acetyl-CoA; 2-Oxobutanoate; L-Leucine; 3-Methyl-2-oxobutanoic acid; L-Valine; L-Threonine; 4-Methyl-2-oxopentanoate; L-Isoleucine; (S)-3-Methyl-2-oxopentanoic acid; 2-Methylmaleate; alpha-Isopropylmalate; (R)-2-Methylmalate; 2-Isopropylmaleate; 3-Hydroxy-3-methyl-2-oxobutanoic acid; (2S)-2-Isopropyl-3-oxosuccinate; (R)-2,3-Dihydroxy-3-methylbutanoate; (2R,3S)-3-Isopropylmalate; (S)-2-Aceto-2-hydroxybutanoate; (R)-2,3-Dihydroxy-3-methylpentanoate; (S)-2-Acetolactate; D-erythro-3-Methylmalate; (R)-3-Hydroxy-3-methyl-2-oxopentanoate

This pathway is Valine, leucine and isoleucine biosynthesis - Salmonella enterica subsp. enterica serovar Typhimurium 14028S.
KEGG pathway seo00290
Class: Metabolism > Amino acid metabolism

Modules complete in this genome:
* Valine/isoleucine biosynthesis, pyruvate => valine / 2-oxobutanoate => isoleucine (M00019)
* Isoleucine biosynthesis, threonine => 2-oxobutanoate => isoleucine (M00570)
* Leucine biosynthesis, 2-oxoisovalerate => 2-oxoisocaproate (M00432)

Related pathways:
* Glycine, serine and threonine metabolism; Valine, leucine and isoleucine degradation; Pyruvate metabolism
